The Consensus Genome-Scale Metabolic Model of Yeast (hongzhonglu/digital_cell_course): Transport [er, g]
Organism: Saccharomyces cerevisiae S288C
41 reactions and 1 gene.

1. ceramide-2' (sphinganine:n-C24:0OH) transport
   ceramide-2' (C24) [endoplasmic reticulum] ⇌ ceramide-2' (C24) [Golgi]
   Evidence: PMID 12484746

2. ceramide-2' (sphinganine:n-C26:0OH) transport
   ceramide-2' (C26) [endoplasmic reticulum] ⇌ ceramide-2' (C26) [Golgi]
   Evidence: PMID 12484746

3. ceramide-3 (Phytosphingosine:n-C24:0OH) transport
   ceramide-3 (C24) [endoplasmic reticulum] ⇌ ceramide-3 (C24) [Golgi]
   Evidence: PMID 12484746

4. ceramide-3 (Phytosphingosine:n-C26:0OH) transport
   ceramide-3 (C26) [endoplasmic reticulum] ⇌ ceramide-3 (C26) [Golgi]
   Evidence: PMID 12484746

5. ceramide transport
   ceramide-1 (C24) [Golgi] ⇌ ceramide-1 (C24) [endoplasmic reticulum]

6. ceramide transport
   ceramide-2 (C24) [Golgi] ⇌ ceramide-2 (C24) [endoplasmic reticulum]

7. ceramide transport
   ceramide-4 (C24) [Golgi] ⇌ ceramide-4 (C24) [endoplasmic reticulum]

8. ceramide transport
   ceramide-1 (C26) [Golgi] ⇌ ceramide-1 (C26) [endoplasmic reticulum]

9. ceramide transport
   ceramide-2 (C26) [Golgi] ⇌ ceramide-2 (C26) [endoplasmic reticulum]

10. ceramide transport
   ceramide-4 (C26) [Golgi] ⇌ ceramide-4 (C26) [endoplasmic reticulum]

11. IPC transport
   inositol-P-ceramide A (C24) [Golgi] ⇌ inositol-P-ceramide A (C24) [endoplasmic reticulum]

12. IPC transport
   inositol-P-ceramide B (C24) [Golgi] ⇌ inositol-P-ceramide B (C24) [endoplasmic reticulum]

13. IPC transport
   inositol-P-ceramide B' (C24) [Golgi] ⇌ inositol-P-ceramide B' (C24) [endoplasmic reticulum]

14. IPC transport
   inositol-P-ceramide C (C24) [Golgi] ⇌ inositol-P-ceramide C (C24) [endoplasmic reticulum]

15. IPC transport
   inositol-P-ceramide D (C24) [Golgi] ⇌ inositol-P-ceramide D (C24) [endoplasmic reticulum]

16. IPC transport
   inositol-P-ceramide A (C26) [Golgi] ⇌ inositol-P-ceramide A (C26) [endoplasmic reticulum]

17. IPC transport
   inositol-P-ceramide B (C26) [Golgi] ⇌ inositol-P-ceramide B (C26) [endoplasmic reticulum]

18. IPC transport
   inositol-P-ceramide B' (C26) [Golgi] ⇌ inositol-P-ceramide B' (C26) [endoplasmic reticulum]

19. IPC transport
   inositol-P-ceramide C (C26) [Golgi] ⇌ inositol-P-ceramide C (C26) [endoplasmic reticulum]

20. IPC transport
   inositol-P-ceramide D (C26) [Golgi] ⇌ inositol-P-ceramide D (C26) [endoplasmic reticulum]

21. M(IP)2C transport
   inositol phosphomannosylinositol phosphoceramide A (C24) [Golgi] ⇌ inositol phosphomannosylinositol phosphoceramide A (C24) [endoplasmic reticulum]

22. M(IP)2C transport
   inositol phosphomannosylinositol phosphoceramide B (C24) [Golgi] ⇌ inositol phosphomannosylinositol phosphoceramide B (C24) [endoplasmic reticulum]

23. M(IP)2C transport
   inositol phosphomannosylinositol phosphoceramide B' (C24) [Golgi] ⇌ inositol phosphomannosylinositol phosphoceramide B' (C24) [endoplasmic reticulum]

24. M(IP)2C transport
   inositol phosphomannosylinositol phosphoceramide C (C24) [Golgi] ⇌ inositol phosphomannosylinositol phosphoceramide C (C24) [endoplasmic reticulum]

25. M(IP)2C transport
   inositol phosphomannosylinositol phosphoceramide D (C24) [Golgi] ⇌ inositol phosphomannosylinositol phosphoceramide D (C24) [endoplasmic reticulum]

26. M(IP)2C transport
   inositol phosphomannosylinositol phosphoceramide A (C26) [Golgi] ⇌ inositol phosphomannosylinositol phosphoceramide A (C26) [endoplasmic reticulum]

27. M(IP)2C transport
   inositol phosphomannosylinositol phosphoceramide B (C26) [Golgi] ⇌ inositol phosphomannosylinositol phosphoceramide B (C26) [endoplasmic reticulum]

28. M(IP)2C transport
   inositol phosphomannosylinositol phosphoceramide B' (C26) [Golgi] ⇌ inositol phosphomannosylinositol phosphoceramide B' (C26) [endoplasmic reticulum]

29. M(IP)2C transport
   inositol phosphomannosylinositol phosphoceramide C (C26) [Golgi] ⇌ inositol phosphomannosylinositol phosphoceramide C (C26) [endoplasmic reticulum]

30. M(IP)2C transport
   inositol phosphomannosylinositol phosphoceramide D (C26) [Golgi] ⇌ inositol phosphomannosylinositol phosphoceramide D (C26) [endoplasmic reticulum]

31. MIPC transport
   mannosylinositol phosphorylceramide A (C24) [Golgi] ⇌ mannosylinositol phosphorylceramide A (C24) [endoplasmic reticulum]

32. MIPC transport
   mannosylinositol phosphorylceramide B (C24) [Golgi] ⇌ mannosylinositol phosphorylceramide B (C24) [endoplasmic reticulum]

33. MIPC transport
   mannosylinositol phosphorylceramide B' (C24) [Golgi] ⇌ mannosylinositol phosphorylceramide B' (C24) [endoplasmic reticulum]

34. MIPC transport
   mannosylinositol phosphorylceramide C (C24) [Golgi] ⇌ mannosylinositol phosphorylceramide C (C24) [endoplasmic reticulum]

35. MIPC transport
   mannosylinositol phosphorylceramide D (C24) [Golgi] ⇌ mannosylinositol phosphorylceramide D (C24) [endoplasmic reticulum]

36. MIPC transport
   mannosylinositol phosphorylceramide A (C26) [Golgi] ⇌ mannosylinositol phosphorylceramide A (C26) [endoplasmic reticulum]

37. MIPC transport
   mannosylinositol phosphorylceramide B (C26) [Golgi] ⇌ mannosylinositol phosphorylceramide B (C26) [endoplasmic reticulum]

38. MIPC transport
   mannosylinositol phosphorylceramide B' (C26) [Golgi] ⇌ mannosylinositol phosphorylceramide B' (C26) [endoplasmic reticulum]

39. MIPC transport
   mannosylinositol phosphorylceramide C (C26) [Golgi] ⇌ mannosylinositol phosphorylceramide C (C26) [endoplasmic reticulum]

40. MIPC transport
   mannosylinositol phosphorylceramide D (C26) [Golgi] ⇌ mannosylinositol phosphorylceramide D (C26) [endoplasmic reticulum]

41. UDP-N-acetylglucosamine transporter YEA4
   UDP-N-acetyl-alpha-D-glucosamine [endoplasmic reticulum] ⇌ UDP-N-acetyl-alpha-D-glucosamine [Golgi]
   Genes: YEA4
   Note: added after new annotation (PR #142)